PWY-8279 in Ectocarpus
Subsystem of fwgem Ectocarpus sp6 SP, a genome-scale metabolic model of Ectocarpus. It holds 28 reactions and 24 genes.

1. acetoacetyl-[acyl-carrier protein] reductase (RXN-9514)
   an acetoacetyl-[acp] + NADPH + H+ -> a (3R)-3-hydroxybutanoyl-[acp] + NADP+  (cytosol)
   Genes: (Ecto_sp6_S_contig134_3219_1) or (Ecto_sp6_S_contig4_11235_1) or (Ecto_sp6_S_contig4_11548_1) or (Ecto_sp6_S_contig48_12848_1) or (Ecto_sp6_S_contig18_5224_1) or (Ecto_sp6_S_contig7_15992_1)

2. (3R)-3-hydroxybutanoyl-[acyl-carrier-protein] hydratase (4.2.1.58-RXN)
   a (3R)-3-hydroxybutanoyl-[acp] -> H2O + a (2E)-but-2-enoyl-[acp]  (cytosol)
   Genes: Ecto_sp6_S_contig16_4422_1

3. crotonyl-[acyl-carrier protein] reductase (NADP) (RXN-9515)
   a (2E)-but-2-enoyl-[acp] + NADPH + H+ -> a butanoyl-[acp] + NADP+  (cytosol)
   Genes: Ecto_sp6_S_contig3_8965_1

4. 3-oxo-hexanoyl-[acyl-carrier protein] synthase (RXN-9516)
   a butanoyl-[acp] + a malonyl-[acp] + H+ -> a 3-oxohexanoyl-[acp] + CO2 + a soluble [acyl-carrier protein]  (cytosol)
   Genes: (Ecto_sp6_S_contig3_9066_1) or (Ecto_sp6_S_contig12_2046_1) or (Ecto_sp6_S_contig97_18697_1)

5. 3-hydroxyhexanoyl-[acyl-carrier protein] reductase (RXN-9518)
   a 3-oxohexanoyl-[acp] + NADPH + H+ -> a (3R)-3-hydroxyhexanoyl-[acp] + NADP+  (cytosol)
   Genes: (Ecto_sp6_S_contig4_11548_1) or (Ecto_sp6_S_contig134_3219_1) or (Ecto_sp6_S_contig18_5224_1) or (Ecto_sp6_S_contig48_12848_1) or (Ecto_sp6_S_contig4_11235_1) or (Ecto_sp6_S_contig7_15992_1)

6. (3R)-3-Hydroxybutanoyl-[acyl-carrier-protein] hydro-lyase (RXN-9520)
   a (3R)-3-hydroxyhexanoyl-[acp] -> a (2E)-hex-2-enoyl-[acp] + H2O  (cytosol)
   Genes: Ecto_sp6_S_contig16_4422_1

7. trans hex-2-enoyl-[acp] reductase (RXN-9521)
   a (2E)-hex-2-enoyl-[acp] + NADPH + H+ -> a hexanoyl-[acp] + NADP+  (cytosol)
   Genes: Ecto_sp6_S_contig3_8965_1

8. 3-oxo-octanoyl-[acyl-carrier protein] synthase (RXN-9523)
   a hexanoyl-[acp] + a malonyl-[acp] + H+ -> a 3-oxooctanoyl-[acp] + CO2 + a soluble [acyl-carrier protein]  (cytosol)
   Genes: (Ecto_sp6_S_contig3_9066_1) or (Ecto_sp6_S_contig12_2046_1) or (Ecto_sp6_S_contig97_18697_1)

9. 3-oxo-octanoyl-[acyl-carrier protein] reductase (RXN-9524)
   a 3-oxooctanoyl-[acp] + NADPH + H+ -> a (3R)-3-hydroxyoctanoyl-[acp] + NADP+  (cytosol)
   Genes: (Ecto_sp6_S_contig4_11548_1) or (Ecto_sp6_S_contig134_3219_1) or (Ecto_sp6_S_contig18_5224_1) or (Ecto_sp6_S_contig48_12848_1) or (Ecto_sp6_S_contig4_11235_1) or (Ecto_sp6_S_contig7_15992_1)

10. (3R)-3-hydroxyoctanoyl-[acyl-carrier protein] hydro-lyase (oct-2-enoyl-[acyl-carrier protein]-forming) (4.2.1.59-RXN)
   a (3R)-3-hydroxyoctanoyl-[acp] -> a (2E)-oct-2-enoyl-[acp] + H2O  (cytosol)
   Genes: Ecto_sp6_S_contig16_4422_1

11. trans oct-2-enoyl-[acyl-carrier protein] reductase (RXN-9526)
   a (2E)-oct-2-enoyl-[acp] + NADPH + H+ -> an octanoyl-[acp] + NADP+  (cytosol)
   Genes: Ecto_sp6_S_contig3_8965_1

12. 3-oxo-decanoyl-[acyl-carrier protein] synthase (RXN-9527)
   an octanoyl-[acp] + a malonyl-[acp] + H+ -> a 3-oxodecanoyl-[acp] + CO2 + a soluble [acyl-carrier protein]  (cytosol)
   Genes: (Ecto_sp6_S_contig3_9066_1) or (Ecto_sp6_S_contig12_2046_1) or (Ecto_sp6_S_contig97_18697_1)

13. 3-oxo-decanoyl-[acyl-carrier protein] reductase (RXN-9528)
   a 3-oxodecanoyl-[acp] + NADPH + H+ -> a (3R)-3-hydroxydecanoyl-[acp] + NADP+  (cytosol)
   Genes: (Ecto_sp6_S_contig4_11548_1) or (Ecto_sp6_S_contig134_3219_1) or (Ecto_sp6_S_contig18_5224_1) or (Ecto_sp6_S_contig48_12848_1) or (Ecto_sp6_S_contig4_11235_1) or (Ecto_sp6_S_contig7_15992_1)

14. (3R)-3-hydroxydecanoyl-[acyl-carrier protein] hydro-lyase (RXN-9655)
   a (3R)-3-hydroxydecanoyl-[acp] -> a (2E)-dec-2-enoyl-[acp] + H2O  (cytosol)
   Genes: Ecto_sp6_S_contig16_4422_1

15. trans-Δ2-decenoyl-[acp]reductase (RXN-9530)
   a (2E)-dec-2-enoyl-[acp] + NADPH + H+ -> a decanoyl-[acp] + NADP+  (cytosol)
   Genes: Ecto_sp6_S_contig3_8965_1

16. 3-oxo-dodecanoyl-[acyl-carrier protein] synthase (RXN-9531)
   a decanoyl-[acp] + a malonyl-[acp] + H+ -> a 3-oxododecanoyl-[acp] + CO2 + a soluble [acyl-carrier protein]  (cytosol)
   Genes: (Ecto_sp6_S_contig3_9066_1) or (Ecto_sp6_S_contig12_2046_1) or (Ecto_sp6_S_contig97_18697_1)

17. 3-oxo-dodecanoyl-[acyl-carrier protein] reductase (RXN-9532)
   a 3-oxododecanoyl-[acp] + NADPH + H+ -> a (3R)-3-hydroxydodecanoyl-[acp] + NADP+  (cytosol)
   Genes: (Ecto_sp6_S_contig134_3219_1) or (Ecto_sp6_S_contig4_11548_1) or (Ecto_sp6_S_contig48_12848_1) or (Ecto_sp6_S_contig18_5224_1) or (Ecto_sp6_S_contig4_11235_1) or (Ecto_sp6_S_contig7_15992_1)

18. (3R)-3-Hydroxybutanoyl-[acyl-carrier-protein] hydro-lyase (RXN-9533)
   a (3R)-3-hydroxydodecanoyl-[acp] -> a (2E)-dodec-2-enoyl-[acp] + H2O  (cytosol)
   Genes: Ecto_sp6_S_contig16_4422_1

19. trans dodec-2-enoyl-[acyl-carrier protein] reductase (RXN-9534)
   a (2E)-dodec-2-enoyl-[acp] + NADPH + H+ -> a dodecanoyl-[acp] + NADP+  (cytosol)
   Genes: Ecto_sp6_S_contig3_8965_1

20. dodecanoyl-[acyl-carrier-protein]:malonyl-[acyl-carrier-protein] (RXN-9535)
   a dodecanoyl-[acp] + a malonyl-[acp] + H+ -> a 3-oxotetradecanoyl-[acp] + CO2 + a soluble [acyl-carrier protein]  (cytosol)
   Genes: (Ecto_sp6_S_contig3_9066_1) or (Ecto_sp6_S_contig12_2046_1) or (Ecto_sp6_S_contig97_18697_1)

21. 3-oxo-meristoyl-[acyl-carrier protein] reductase (RXN-9536)
   a 3-oxotetradecanoyl-[acp] + H+ + NADPH -> a (3R)-3-hydroxytetradecanoyl-[acp] + NADP+  (cytosol)
   Genes: (Ecto_sp6_S_contig4_11548_1) or (Ecto_sp6_S_contig134_3219_1) or (Ecto_sp6_S_contig18_5224_1) or (Ecto_sp6_S_contig48_12848_1) or (Ecto_sp6_S_contig4_11235_1) or (Ecto_sp6_S_contig7_15992_1)

22. (3R)-3-Hydroxypalmitoyl-[acyl-carrier-protein] hydro-lyase (RXN-9537)
   a (3R)-3-hydroxytetradecanoyl-[acp] -> a (2E)-tetradec-2-enoyl-[acp] + H2O  (cytosol)
   Genes: Ecto_sp6_S_contig16_4422_1

23. trans tetradec-2-enoyl-[acyl-carrier-protein] reductase (RXN-9538)
   a (2E)-tetradec-2-enoyl-[acp] + NADPH + H+ -> a myristoyl-[acp] + NADP+  (cytosol)
   Genes: Ecto_sp6_S_contig3_8965_1

24. 3-oxo-palmitoyl-[acyl-carrier protein] synthase (RXN-9539)
   a malonyl-[acp] + H+ + a myristoyl-[acp] -> a 3-oxohexadecanoyl-[acp] + CO2 + a soluble [acyl-carrier protein]  (cytosol)
   Genes: (Ecto_sp6_S_contig3_9066_1) or (Ecto_sp6_S_contig12_2046_1) or (Ecto_sp6_S_contig97_18697_1)

25. 3-oxo-palmitoyl-[acyl-carrier protein] reductase (RXN-9540)
   a 3-oxohexadecanoyl-[acp] + NADPH + H+ -> a (3R)-3-hydroxyhexadecanoyl-[acp] + NADP+  (cytosol)
   Genes: (Ecto_sp6_S_contig4_11548_1) or (Ecto_sp6_S_contig134_3219_1) or (Ecto_sp6_S_contig18_5224_1) or (Ecto_sp6_S_contig48_12848_1) or (Ecto_sp6_S_contig4_11235_1) or (Ecto_sp6_S_contig7_15992_1)

26. (3R)-3-hydroxypalmitoyl-[acyl-carrier protein] hydro-lyase (hexadec-2-enoyl-[acyl-carrier protein]-forming) (4.2.1.61-RXN)
   a (3R)-3-hydroxyhexadecanoyl-[acp] -> H2O + a (2E)-hexadec-2-enoyl-[acp]  (cytosol)
   Genes: Ecto_sp6_S_contig16_4422_1

27. myristoyl-[acyl-carrier-protein] hydrolase (RXN-9549)
   a palmitoyl-[acp] + H2O -> palmitate + a soluble [acyl-carrier protein] + H+  (cytosol)
   Genes: (Ecto_sp6_S_contig78_16844_1) or (Ecto_sp6_S_contig19_5505_1) or (Ecto_sp6_S_contig43_12242_1)

28. Palmitate:CoA ligase (AMP-forming) (RXN-9623)
   palmitate + CoA + ATP -> palmitoyl-CoA + diphosphate + AMP  (cytosol)
   Genes: (Ecto_sp6_S_contig49_12998_1) or (Ecto_sp6_S_contig7_16180_1) or (Ecto_sp6_S_contig22_6790_1) or (Ecto_sp6_S_contig35_10490_1) or (Ecto_sp6_S_contig19_5563_1) or (Ecto_sp6_S_contig5_13265_1) or (Ecto_sp6_S_contig46_12697_1) or (Ecto_sp6_S_contig5_13265_1 and Ecto_sp6_S_contig5_13268_1) or (Ecto_sp6_S_contig5_13269_1) or (Ecto_sp6_S_contig27_8135_1)